A KEGG organism pathway
Organism: Borreliella afzelii HLJ01 (Prokaryotes > Bacteria > Spirochaetota > Borreliella)
Derived from the reference map by orthology, which does not show that the pathway is active here.

[Reaction sequence 1]
1. UMP <=> UDP. ATP + UMP <=> ADP + UDP (R00158, EC 2.7.4.22). Catalysed by uridylate kinase: pyrH (BafHLJ01_0626).
2. UDP <=> UTP. ATP + UDP <=> ADP + UTP (R00156, EC 2.7.4.6). Catalysed by nucleoside-diphosphate kinase: ndk (BafHLJ01_0511).
3. UTP => CTP. ATP + UTP + Ammonia <=> ADP + Orthophosphate + CTP (R00571, EC 6.3.4.2). Catalysed by CTP synthase: pyrG (BafHLJ01_0631). Alternatively: ATP + UTP + L-Glutamine + H2O <=> ADP + Orthophosphate + CTP + L-Glutamate (R00573, EC 6.3.4.2). Catalysed by CTP synthase: pyrG.
4. CTP <=> CDP. ATP + CDP <=> ADP + CTP (R00570, EC 2.7.4.6). Catalysed by nucleoside-diphosphate kinase: ndk.

[Reaction sequence 2]
1. Pantothenate => D-4'-Phosphopantothenate. ATP + Pantothenate <=> ADP + D-4'-Phosphopantothenate (R03018, EC 2.7.1.33). Catalysed by type III pantothenate kinase: BafHLJ01_0572.
2. D-4'-Phosphopantothenate => (R)-4'-Phosphopantothenoyl-L-cysteine. CTP + D-4'-Phosphopantothenate + L-Cysteine <=> CMP + Diphosphate + (R)-4'-Phosphopantothenoyl-L-cysteine (R04231, EC 6.3.2.5). Catalysed by phosphopantothenoylcysteine decarboxylase / phosphopantothenate---cysteine ligase: dfp (BafHLJ01_0897).
3. (R)-4'-Phosphopantothenoyl-L-cysteine => Pantetheine 4'-phosphate. (R)-4'-Phosphopantothenoyl-L-cysteine <=> Pantetheine 4'-phosphate + CO2 (R03269, EC 4.1.1.36). Catalysed by phosphopantothenoylcysteine decarboxylase / phosphopantothenate---cysteine ligase: dfp.
4. Pantetheine 4'-phosphate => Dephospho-CoA. ATP + Pantetheine 4'-phosphate <=> Diphosphate + Dephospho-CoA (R03035, EC 2.7.7.3). Catalysed by pantetheine-phosphate adenylyltransferase: kdtB (BafHLJ01_0771).
5. Dephospho-CoA => CoA. ATP + Dephospho-CoA <=> ADP + CoA (R00130, EC 2.7.1.24). Catalysed by dephospho-CoA kinase: coaE (BafHLJ01_0596).

[Reaction sequence 3 (genes listed for only part of it)]
1. Tetrahydrofolate => 5,10-Methylenetetrahydrofolate. 5,10-Methylenetetrahydrofolate + Glycine + H2O <=> Tetrahydrofolate + L-Serine (R00945, EC 2.1.2.1). Catalysed by glycine hydroxymethyltransferase: glyA (BafHLJ01_0657).
2. 5,10-Methylenetetrahydrofolate <=> 5,10-Methenyltetrahydrofolate. 5,10-Methylenetetrahydrofolate + NADP+ <=> 5,10-Methenyltetrahydrofolate + NADPH (R01220, EC 1.5.1.5). Catalysed by methylenetetrahydrofolate dehydrogenase (NADP+) / methenyltetrahydrofolate cyclohydrolase: folD (BafHLJ01_0028).
3. 5,10-Methenyltetrahydrofolate <=> 10-Formyltetrahydrofolate. 5,10-Methenyltetrahydrofolate + H2O <=> 10-Formyltetrahydrofolate + H+ (R01655, EC 3.5.4.9). Catalysed by methylenetetrahydrofolate dehydrogenase (NADP+) / methenyltetrahydrofolate cyclohydrolase: folD.
4. 10-Formyltetrahydrofolate => Tetrahydrofolate. Reaction R00943. No gene is listed for this step.

[Reaction sequence 4 (genes listed for only part of it)]
1. IMP => N6-(1,2-Dicarboxyethyl)-AMP. Reaction R01135. No gene is listed for this step.
2. N6-(1,2-Dicarboxyethyl)-AMP => AMP. Reaction R01083. No gene is listed for this step.
3. AMP => ADP. ATP + AMP <=> 2 ADP (R00127, EC 2.7.4.3). Catalysed by adenylate kinase: adk (BafHLJ01_0453).
4. ADP => ATP. ATP + NDP <=> ADP + Nucleoside triphosphate (R00331, EC 2.7.4.6). Catalysed by nucleoside-diphosphate kinase: ndk.

[Further reactions]
L-Glutamate => L-Glutamyl-tRNA(Glu). tRNA(Glu) + L-Glutamate + ATP <=> L-Glutamyl-tRNA(Glu) + Diphosphate + AMP (R05578, EC 6.1.1.17). Catalysed by glutamyl-tRNA synthetase: gltX (BafHLJ01_0403).
Nicotinate D-ribonucleotide => Deamino-NAD+. ATP + Nicotinate D-ribonucleotide <=> Diphosphate + Deamino-NAD+ (R03005, EC 2.7.7.18). Catalysed by nicotinate-nucleotide adenylyltransferase: BafHLJ01_0861.
Deamino-NAD+ => NAD+. ATP + Deamino-NAD+ + L-Glutamine + H2O <=> AMP + Diphosphate + NAD+ + L-Glutamate (R00257, EC 6.3.5.1). Catalysed by NAD+ synthase (glutamine-hydrolysing): BafHLJ01_0567.
D-Fructose 6-phosphate => D-Mannose 6-phosphate. D-Mannose 6-phosphate <=> D-Fructose 6-phosphate (R00772, EC 5.3.1.8). Catalysed by mannose-6-phosphate isomerase: manA (BafHLJ01_0442).
D-Glucose 1-phosphate => UDP-glucose. UTP + D-Glucose 1-phosphate <=> Diphosphate + UDP-glucose (R00289, EC 2.7.7.9). Catalysed by UTP--glucose-1-phosphate uridylyltransferase: BafHLJ01_0003, gtaB (BafHLJ01_0220).
NAD+ => NADP+. ATP + NAD+ <=> ADP + NADP+ (R00104, EC 2.7.1.23). Catalysed by NAD+ kinase: BafHLJ01_0338.
UDP-glucuronate <=> UDP-D-galacturonate (R01385, EC 5.1.3.6). Catalysed by UDP-glucuronate 4-epimerase: BafHLJ01_0486.
Pyridoxal <=> Pyridoxal phosphate. ATP + Pyridoxal <=> ADP + Pyridoxal phosphate (R00174, EC 2.7.1.35). Catalysed by pyridoxine kinase: pdxK (BafHLJ01_0845).
L-Methionine => S-Adenosyl-L-methionine. Orthophosphate + Diphosphate + S-Adenosyl-L-methionine <=> ATP + L-Methionine + H2O (R00177, EC 2.5.1.6). Catalysed by S-adenosylmethionine synthetase: metK (BafHLJ01_0407).
Nicotinate => Nicotinate D-ribonucleotide. Nicotinate D-ribonucleotide + Diphosphate + ADP + Orthophosphate <=> Nicotinate + 5-Phospho-alpha-D-ribose 1-diphosphate + ATP + H2O + H+ (R01724, EC 6.3.4.21). Catalysed by nicotinate phosphoribosyltransferase: BafHLJ01_0702.
Pyridoxine <=> Pyridoxine phosphate. ATP + Pyridoxine <=> ADP + Pyridoxine phosphate (R01909, EC 2.7.1.35). Catalysed by pyridoxine kinase: pdxK.

Name of this pathway: Biosynthesis of cofactors - Borreliella afzelii HLJ01
KEGG pathway bafh01240
Class: Pathway map

[Modules complete in this genome]
Pyrimidine ribonucleotide biosynthesis, UMP => UDP/UTP,CDP/CTP (M00052)
Coenzyme A biosynthesis, pantothenate => CoA (M00120)
